KBase model GCF_000818035.1: Pentose phosphate pathway
Organism: Neisseria elongata subsp. glycolytica ATCC 29315
10 reactions and 11 genes.
The model file names no subsystems; reactions are grouped by the subsystem or pathway that their identifiers have in BiGG, VMH, KEGG or MetaCyc, so a group may be only a fragment of its pathway.

1. beta-D-Glucose-6-phosphate:NADP+ 1-oxoreductase (rxn01975_c0), EC 1.1.1.49
   NADP + beta-D-Glucose 6-phosphate ⇌ NADPH + H+ + 6-phospho-D-glucono-1-5-lactone  (cytosol)
   Genes: NELON_RS02905
   KEGG R02736

2. 6-Phospho-D-glucono-1,5-lactone lactonohydrolase (rxn01476_c0), EC 3.1.1.31
   H2O + 6-phospho-D-glucono-1-5-lactone → H+ + 6-Phospho-D-gluconate  (cytosol)
   Genes: NELON_RS02920
   KEGG R02035

3. 6-Phospho-D-gluconate hydro-lyase(2-dehydro-3-deoxy-6-phospho-D-gluconate-forming) (rxn01477_c0), EC 4.2.1.12
   6-Phospho-D-gluconate → H2O + 2-Keto-3-deoxy-6-phosphogluconate  (cytosol)
   Genes: NELON_RS02900
   KEGG R02036

4. 2-dehydro-3-deoxy-D-gluconate-6-phosphate D-glyceraldehyde-3-phosphate-lyase (rxn03884_c0), EC 4.1.2.-, 4.1.2.14
   2-Keto-3-deoxy-6-phosphogluconate ⇌ Pyruvate + Glyceraldehyde3-phosphate  (cytosol)
   Genes: NELON_RS02895
   KEGG R05605

5. sedoheptulose-7-phosphate:D-glyceraldehyde-3-phosphate glyceronetransferase (rxn01333_c0), EC 2.2.1.2
   Glyceraldehyde3-phosphate + Sedoheptulose7-phosphate ⇌ D-fructose-6-phosphate + D-Erythrose4-phosphate  (cytosol)
   Genes: NELON_RS10860
   KEGG R08575

6. Sedoheptulose-7-phosphate:D-glyceraldehyde-3-phosphate glycolaldehyde transferase (rxn01200_c0), EC 2.2.1.1
   Glyceraldehyde3-phosphate + Sedoheptulose7-phosphate ⇌ ribose-5-phosphate + D-Xylulose5-phosphate  (cytosol)
   Genes: NELON_RS07635
   KEGG R01641

7. D-ribose-5-phosphate aldose-ketose-isomerase (rxn00777_c0), EC 5.3.1.6
   ribose-5-phosphate ⇌ D-Ribulose5-phosphate  (cytosol)
   Genes: NELON_RS02145 or NELON_RS00945
   KEGG R01056

8. D-Ribulose-5-phosphate 3-epimerase (rxn01116_c0), EC 5.1.3.1
   D-Ribulose5-phosphate ⇌ D-Xylulose5-phosphate  (cytosol)
   Genes: NELON_RS04110
   KEGG R01529

9. ATP:D-ribose-5-phosphate diphosphotransferase (rxn00770_c0), EC 2.7.6.1
   ATP + ribose-5-phosphate ⇌ AMP + H+ + PRPP  (cytosol)
   Genes: NELON_RS07445
   KEGG R01049

10. 6-Phospho-D-gluconate:NADP+ 2-oxidoreductase (decarboxylating) (rxn01115_c0), EC 1.1.1.351, 1.1.1.44
   NADP + 6-Phospho-D-gluconate → NADPH + CO2 + D-Ribulose5-phosphate  (cytosol)
   Genes: NELON_RS00835
   KEGG R01528

Genes: NELON_RS02895, NELON_RS02145, NELON_RS00945, NELON_RS02900, NELON_RS04110, NELON_RS02920, NELON_RS10860, NELON_RS07445, NELON_RS00835, NELON_RS07635, NELON_RS02905